Organism: Saccharomyces cerevisiae S288C
Source: YMDB

Reactions of these enzymes among the pathway's metabolites
1. PA(12:0/12:0) + Hydrogen Ion + Cytidine triphosphate => Pyrophosphate + CDP-DG(12:0/12:0); enzyme: Phosphatidate cytidylyltransferase (CDS1), Phosphatidate cytidylyltransferase, mitochondrial (TAM41)
2. CDP-DG(12:0/12:0) + Glycerol 3-phosphate => PGP(12:0/12:0) + Hydrogen Ion + Cytidine monophosphate; enzyme: CDP-diacylglycerol--glycerol-3-phosphate 3-phosphatidyltransferase (PGS1)
3. PGP(12:0/12:0) + Water => Phosphate + PG(12:0/12:0); enzyme: Phosphatidylglycerophosphatase GEP4, mitochondrial (GEP4)
4. PG(12:0/12:0) + CDP-DG(16:1(11Z)/28:1(11Z)) => Cytidine monophosphate + Hydrogen Ion + CL(12:0/12:0/16:1(11Z)/28:1(11Z)); enzyme: Cardiolipin synthase (CRD1)
5. CL(12:0/12:0/16:1(11Z)/28:1(11Z)) => 1-MLCL(0:0/16:0/16:0/16:0); enzyme: Cld1p (N1P9W4)
6. 2-MLCL(16:0/16:0/16:0/0:0) => CL(12:0/12:0/16:1(11Z)/28:1(11Z)); enzyme: Taz1p (N1NWI7)

Proteins
Probable 1-acyl-sn-glycerol-3-phosphate acyltransferase (SLC1, YDL052C, P33333); Glycerol-3-phosphate O-acyltransferase 1 (GPT1, YBL011W, P32784); Glycerol-3-phosphate O-acyltransferase 2 (GPT2, YKR067W, P36148); Lysophospholipid acyltransferase (ALE1, YOR175C, Q08548); CDP-diacylglycerol--glycerol-3-phosphate 3-phosphatidyltransferase (PGS1, YCL004W, P25578); Phosphatidate cytidylyltransferase (CDS1, YBR029C, P38221); Cardiolipin synthase (CRD1, YDL142C, Q07560); Lipase 5 (TGL5, YOR081C, Q12043); Lipase 4 (TGL4, YKR089C, P36165); Phosphatidylglycerophosphatase GEP4, mitochondrial (GEP4, YHR100C, P38812); Taz1p (N1NWI7); Cld1p (N1P9W4); Mitochondrial distribution and morphology protein 35 (MDM35, YKL053C-A, O60200); Mitochondrial distribution and morphology protein 10 (MDM10, YAL010C, P18409); Maintenance of mitochondrial morphology protein 1 (MMM1, YLL006W, P41800); Mitochondrial distribution and morphology protein 34 (MDM34, YGL219C, P53083); Phosphatidate cytidylyltransferase, mitochondrial (TAM41, YGR046W, P53230); Protein UPS1, mitochondrial (UPS1, YLR193C, Q05776); Lysophosphatidic acid:oleoyl-CoA acyltransferase 1 (LOA1, YPR139C, Q06508); Mitochondrial distribution and morphology protein 12 (MDM12, YOL009C, Q92328)

Metabolites
Coenzyme A; Glycerol 3-phosphate; Pyrophosphate; LPA(16:0/0:0); Cytidine triphosphate; Palmityl-CoA; Dihydroxyacetone phosphate; Cytidine monophosphate; NADPH; NADP; hexadec-2-enoyl-CoA; palmitoyl-CoA; hydron; water; phosphate; PA(16:0/16:1(9Z)); CL(12:0/12:0/16:1(11Z)/28:1(11Z)); 1-MLCL(0:0/16:0/16:0/16:0); 2-MLCL(16:0/16:0/16:0/0:0); CDP-DG(12:0/12:0); CDP-DG(16:1(11Z)/28:1(11Z)); PA(12:0/12:0); PG(12:0/12:0); Glycerone phosphate; PGP(12:0/12:0)

Pathway: Cardiolipin Biosynthesis CL(12:0/12:0/16:1(11Z)/28:1(11Z)) (PW005983)